KBase model GCF_000012385.1: Thiamine metabolism
Organism: Rickettsia bellii RML369-C
4 reactions.
The model file names no subsystems; reactions are grouped by the subsystem or pathway that their identifiers have in BiGG, VMH, KEGG or MetaCyc, so a group may be only a fragment of its pathway.

- Pyruvate + H+ + Glyceraldehyde3-phosphate -> CO2 + 1-deoxy-D-xylulose5-phosphate in the cytosol. 1-Deoxy-D-xylulose-5-phosphate pyruvate-lyase (carboxylating) (EC 2.2.1.7), no gene assigned.
- ATP + H+ + 4-Amino-5-phosphomethyl-2-methylpyrimidine -> ADP + 4-Amino-2-methyl-5-diphosphomethylpyrimidine in the cytosol. ATP:4-amino-2-methyl-5-phosphomethylpyrimidine phosphotransferase (EC 2.7.4.7), no gene assigned.
- 4-Methyl-5--2-phosphoethyl-thiazole + 4-Amino-2-methyl-5-diphosphomethylpyrimidine -> PPi + Thiamine phosphate in the cytosol. 2-methyl-4-amino-5-hydroxymethylpyrimidine-diphosphate:4-methyl-5-(2-phosphoethyl)-thiazole 2-methyl-4-aminopyridine-5-methenyltransferase (EC 2.5.1.3), no gene assigned.
- ATP + H+ + Thiamine phosphate -> ADP + TPP in the cytosol. ATP:thiamin-phosphate phosphotransferase (EC 2.7.4.16), no gene assigned.